adipate degradation in Roseicyclus elongatus
Subsystem of Roseibacterium-elongatum (paromita98/RECONSTRUCTION-OF-GENOME-SCALE-METABOLIC-MODEL), a genome-scale metabolic model of Roseicyclus elongatus. It holds 44 reactions and 9 genes.

1. Succinate:CoA ligase (ADP-forming) (rxn00285_c0), EC 6.2.1.5
   ATP + CoA + Succinate <-> Phosphate + ADP + Succinyl-CoA  (cytosol)
   Genes: (NZ_CP004372_1_1671487_1672677 or NZ_CP004372_1_2182905_2184026) and (NZ_CP004372_1_1672686_1673549 or NZ_CP004372_1_2184096_2184971)

2. Succinyl-CoA:acetyl-CoA C-acyltransferase (rxn00598_c0), EC 2.3.1.174
   CoA + 3-Oxoadipyl-CoA -> Acetyl-CoA + Succinyl-CoA  (cytosol)
   Genes: NZ_CP004372_1_2277660_2278862

3. (S)-3-Hydroxybutanoyl-CoA:NAD+ oxidoreductase (rxn01451_c0), EC 1.1.1.35
   NAD + (S)-3-Hydroxybutyryl-CoA <-> H+ + NADH + Acetoacetyl-CoA  (cytosol)
   Genes: NZ_CP004372_1_2295859_2297715 or NZ_CP004372_1_3503063_3505222

4. Itaconate:CoA ligase (ADP-forming) (rxn01731_c0), EC 6.2.1.5
   H+ + ATP + CoA + Itaconate <-> Phosphate + ADP + Itaconyl-CoA  (cytosol)
   Genes: (NZ_CP004372_1_1671487_1672677 or NZ_CP004372_1_2182905_2184026) and (NZ_CP004372_1_1672686_1673549 or NZ_CP004372_1_2184096_2184971)

5. 3-Hydroxypropionyl-CoA hydro-lyase (rxn02181_c0), EC 4.2.1.17
   3-Hydroxypropanoyl-CoA <-> H2O + Acrylyl-CoA  (cytosol)
   Genes: NZ_CP004372_1_2295820_2297709 or NZ_CP004372_1_3503042_3505219

6. 3-Hydroxyisopentyl-CoA hydro-lyase (rxn02888_c0), EC 4.2.1.17
   3-Hydroxyisovaleryl-CoA <-> H2O + H+ + Dimethylacryloyl-CoA  (cytosol)
   Genes: NZ_CP004372_1_2295820_2297709 or NZ_CP004372_1_3503042_3505219

7. (S)-3-Hydroxydodecanoyl-CoA hydro-lyase (rxn02911_c0), EC 4.2.1.17
   (S)-3-Hydroxydodecanoyl-CoA <-> H2O + (2E)-Dodecenoyl-CoA  (cytosol)
   Genes: NZ_CP004372_1_2295820_2297709 or NZ_CP004372_1_3503042_3505219

8. (2S,3S)-3-Hydroxy-2-methylbutanoyl-CoA hydro-liase (rxn02934_c0), EC 4.2.1.17
   2-methyl-3-hydroxy-butyryl-CoA <-> H2O + Tiglyl-CoA  (cytosol)
   Genes: NZ_CP004372_1_2295820_2297709 or NZ_CP004372_1_3503042_3505219

9. Enoyl-CoA-hydratase-1 (rxn13450_c0), EC 4.2.1.17
   H2O + H+ + Tiglyl-CoA <-> 3-Hydroxy-2-methyl-butyryl-CoA  (cytosol)
   Genes: NZ_CP004372_1_2295820_2297709 or NZ_CP004372_1_3503042_3505219

10. (S)-3-Hydroxyisobutyryl-CoA hydro-lyase (rxn02949_c0), EC 4.2.1.17
   H2O + Methacrylyl-CoA <-> (S)-3-Hydroxyisobutyryl-CoA  (cytosol)
   Genes: NZ_CP004372_1_2295820_2297709 or NZ_CP004372_1_3503042_3505219

11. (S)-3-Hydroxyhexadecanoyl-CoA:NAD+ oxidoreductase (rxn03239_c0), EC 1.1.1.35
   NAD + (S)-3-Hydroxyhexadecanoyl-CoA <-> H+ + NADH + 3-Oxopalmitoyl-CoA  (cytosol)
   Genes: NZ_CP004372_1_2295859_2297715 or NZ_CP004372_1_3503063_3505222

12. (S)-3-Hydroxyhexadecanoyl-CoA hydro-lyase (rxn03240_c0), EC 4.2.1.17
   (S)-3-Hydroxyhexadecanoyl-CoA <-> H2O + (2E)-Hexadecenoyl-CoA  (cytosol)
   Genes: NZ_CP004372_1_2295820_2297709 or NZ_CP004372_1_3503042_3505219

13. (S)-3-Hydroxydodecanoyl-CoA:NAD+ oxidoreductase (rxn03242_c0), EC 1.1.1.35
   NAD + (S)-3-Hydroxydodecanoyl-CoA <-> H+ + NADH + 3-Oxododecanoyl-CoA  (cytosol)
   Genes: NZ_CP004372_1_2295859_2297715 or NZ_CP004372_1_3503063_3505222

14. (S)-Hydroxydecanoyl-CoA:NAD+ oxidoreductase (rxn03244_c0), EC 1.1.1.35
   NAD + (S)-Hydroxydecanoyl-CoA <-> H+ + NADH + 3-Oxodecanoyl-CoA  (cytosol)
   Genes: NZ_CP004372_1_2295859_2297715 or NZ_CP004372_1_3503063_3505222

15. (S)-Hydroxydecanoyl-CoA hydro-lyase (rxn03245_c0), EC 4.2.1.17
   (S)-Hydroxydecanoyl-CoA <-> H2O + (2E)-Decenoyl-CoA  (cytosol)
   Genes: NZ_CP004372_1_2295820_2297709 or NZ_CP004372_1_3503042_3505219

16. (S)-Hydroxyoctanoyl-CoA:NAD+ oxidoreductase (rxn03246_c0), EC 1.1.1.35
   NAD + (S)-Hydroxyoctanoyl-CoA <-> H+ + NADH + 3-Oxooctanoyl-CoA  (cytosol)
   Genes: NZ_CP004372_1_2295859_2297715 or NZ_CP004372_1_3503063_3505222

17. (S)-Hydroxyoctanoyl-CoA hydro-lyase (rxn03247_c0), EC 4.2.1.17
   (S)-Hydroxyoctanoyl-CoA <-> H2O + (2E)-Octenoyl-CoA  (cytosol)
   Genes: NZ_CP004372_1_2295820_2297709 or NZ_CP004372_1_3503042_3505219

18. (S)-Hydroxyhexanoyl-CoA:NAD+ oxidoreductase (rxn03249_c0), EC 1.1.1.35
   NAD + (S)-Hydroxyhexanoyl-CoA <-> H+ + NADH + 3-Oxohexanoyl-CoA  (cytosol)
   Genes: NZ_CP004372_1_2295859_2297715 or NZ_CP004372_1_3503063_3505222

19. (S)-Hydroxyhexanoyl-CoA hydro-lyase (rxn03250_c0), EC 4.2.1.17
   (S)-Hydroxyhexanoyl-CoA <-> H2O + (2E)-Hexenoyl-CoA  (cytosol)
   Genes: NZ_CP004372_1_2295820_2297709 or NZ_CP004372_1_3503042_3505219

20. 3alpha,7alpha,24-trihydroxy-5beta-cholestanoyl-CoA:NAD+ oxidoreductase (rxn03287_c0), EC 1.1.1.35
   NAD + 3alpha,7alpha,24-Trihydroxy-5beta-cholestanoyl-CoA <-> H+ + NADH + 3alpha,7alpha-Dihydroxy-5beta-24-oxocholestanoyl-CoA  (cytosol)
   Genes: NZ_CP004372_1_2295859_2297715 or NZ_CP004372_1_3503063_3505222

21. 3alpha,7alpha,12alpha,24-tetrahydroxy-5beta-cholestanoyl-CoA:NAD+ oxidoreductase (rxn03289_c0), EC 1.1.1.35
   NAD + 3alpha,7alpha,12alpha,24-Tetrahydroxy-5beta-cholestanoyl-CoA <-> H+ + NADH + 3alpha,7alpha,12alpha-Trihydroxy-5beta-24-oxocholestanoyl-CoA  (cytosol)
   Genes: NZ_CP004372_1_2295859_2297715 or NZ_CP004372_1_3503063_3505222

22. 3alpha,7alpha,12alpha,24-tetrahydroxy-5beta-cholestanoyl-CoA:NAD+ oxidoreductase (rxn15495_c0), EC 1.1.1.35
   NAD + (24R,25R)-3alpha,7alpha,12alpha,24-Tetrahydroxy-5beta-cholestan-26- oyl-CoA <-> H+ + NADH + 3alpha,7alpha,12alpha-Trihydroxy-5beta-24-oxocholestanoyl-CoA  (cytosol)
   Genes: NZ_CP004372_1_2295859_2297715 or NZ_CP004372_1_3503063_3505222

23. (3S)-3-Hydroxyacyl-CoA:NAD+ oxidoreductase (rxn03860_c0), EC 1.1.1.35
   NAD + (Hydroxymethylphenyl)succinyl-CoA <-> H+ + NADH + Benzoylsuccinyl-CoA  (cytosol)
   Genes: NZ_CP004372_1_2295859_2297715 or NZ_CP004372_1_3503063_3505222

24. cis-2-Methyl-5-isopropylhexa-2,5-dienoyl-CoA hydro-lyase (rxn04274_c0), EC 4.2.1.17
   H2O + cis-2-Methyl-5-isopropylhexa-2,5-dienoyl-CoA <-> 3-Hydroxy-2,6-dimethyl-5-methylene-heptanoyl-CoA  (cytosol)
   Genes: NZ_CP004372_1_2295820_2297709 or NZ_CP004372_1_3503042_3505219

25. trans-2-Methyl-5-isopropylhexa-2,5-dienoyl-CoA hydro-lyase (rxn04275_c0), EC 4.2.1.17
   H2O + trans-2-Methyl-5-isopropylhexa-2,5-dienoyl-CoA <-> 3-Hydroxy-2,6-dimethyl-5-methylene-heptanoyl-CoA  (cytosol)
   Genes: NZ_CP004372_1_2295820_2297709 or NZ_CP004372_1_3503042_3505219

26. (S)-3-hydroxyacyl-CoA:NAD+ oxidoreductase (rxn04750_c0), EC 1.1.1.35
   H+ + NADH + 3-Oxoadipyl-CoA -> NAD + (3S)-3-Hydroxyadipyl-CoA  (cytosol)
   Genes: NZ_CP004372_1_2295859_2297715 or NZ_CP004372_1_3503063_3505222

27. (3S)-3-hydroxyacyl-CoA hydro-lyase (rxn04751_c0), EC 4.2.1.17
   H2O + 5-Carboxy-2-pentenoyl-CoA <-> H+ + (3S)-3-Hydroxyadipyl-CoA  (cytosol)
   Genes: NZ_CP004372_1_2295820_2297709 or NZ_CP004372_1_3503042_3505219

28. (3S)-3-Hydroxyacyl-CoA:NAD+ oxidoreductase (rxn06037_c0), EC 1.1.1.35
   NAD + (S)-3-Hydroxyacyl-CoA <-> H+ + NADH + 3-Oxoacyl-CoA  (cytosol)
   Genes: NZ_CP004372_1_2295859_2297715 or NZ_CP004372_1_3503063_3505222

29. (3S)-3-Hydroxyacyl-CoA hydro-lyase (rxn06216_c0), EC 4.2.1.17
   (S)-3-Hydroxyacyl-CoA <-> H2O + trans-2-Enoyl-CoA  (cytosol)
   Genes: NZ_CP004372_1_2295820_2297709 or NZ_CP004372_1_3503042_3505219

30. (3R)-3-Hydroxyacyl-CoA hydro-lyase (rxn06347_c0), EC 4.2.1.17
   (R)-3-Hydroxyacyl-CoA <-> H2O + cis-2,3-Dehydroacyl-CoA  (cytosol)
   Genes: NZ_CP004372_1_2295820_2297709 or NZ_CP004372_1_3503042_3505219

31. (S)-3-Hydroxytetradecanoyl-CoA:NAD+ oxidoreductase (rxn06777_c0), EC 1.1.1.35
   H+ + NADH + 3-Oxotetradecanoyl-CoA -> NAD + (S)-3-Hydroxytetradecanoyl-CoA  (cytosol)
   Genes: NZ_CP004372_1_2295859_2297715 or NZ_CP004372_1_3503063_3505222

32. (S)-3-Hydroxytetradecanoyl-CoA hydro-lyase (rxn03241_c0), EC 4.2.1.17
   (S)-3-Hydroxytetradecanoyl-CoA <-> H2O + (2E)-Tetradecenoyl-CoA  (cytosol)
   Genes: NZ_CP004372_1_2295820_2297709 or NZ_CP004372_1_3503042_3505219

33. rxn07679 (rxn07679_c0), EC 4.2.1.17
   3-Hydroxy-OPC8-CoA <-> H2O + trans-2-Enoyl-OPC8-CoA  (cytosol)
   Genes: NZ_CP004372_1_2295820_2297709 or NZ_CP004372_1_3503042_3505219

34. rxn07680 (rxn07680_c0), EC 1.1.1.35
   NAD + 3-Hydroxy-OPC8-CoA <-> H+ + NADH + 3-Oxo-OPC8-CoA  (cytosol)
   Genes: NZ_CP004372_1_2295859_2297715 or NZ_CP004372_1_3503063_3505222

35. rxn07683 (rxn07683_c0), EC 4.2.1.17
   3-Hydroxy-OPC6-CoA <-> H2O + trans-2-Enoyl-OPC6-CoA  (cytosol)
   Genes: NZ_CP004372_1_2295820_2297709 or NZ_CP004372_1_3503042_3505219

36. rxn07684 (rxn07684_c0), EC 1.1.1.35
   NAD + 3-Hydroxy-OPC6-CoA <-> H+ + NADH + 3-Oxo-OPC6-CoA  (cytosol)
   Genes: NZ_CP004372_1_2295859_2297715 or NZ_CP004372_1_3503063_3505222

37. rxn07687 (rxn07687_c0), EC 4.2.1.17
   3-Hydroxy-OPC4-CoA <-> H2O + trans-2-Enoyl-OPC4-CoA  (cytosol)
   Genes: NZ_CP004372_1_2295820_2297709 or NZ_CP004372_1_3503042_3505219

38. rxn07688 (rxn07688_c0), EC 1.1.1.35
   NAD + 3-Hydroxy-OPC4-CoA <-> H+ + NADH + 3-Oxo-OPC4-CoA  (cytosol)
   Genes: NZ_CP004372_1_2295859_2297715 or NZ_CP004372_1_3503063_3505222

39. 3-hydroxy-5-methylhex-4-enoyl-CoA hydro-lyase (rxn07882_c0), EC 4.2.1.17
   H2O + (2E)-5-Methylhexa-2,4-dienoyl-CoA <-> 3-Hydroxy-5-methylhex-4-enoyl-CoA  (cytosol)
   Genes: NZ_CP004372_1_2295820_2297709 or NZ_CP004372_1_3503042_3505219

40. 3-hydroxy-5-methylhex-4-enoyl-CoA:NAD+ oxidoreductase (rxn07883_c0), EC 1.1.1.35
   NAD + 3-Hydroxy-5-methylhex-4-enoyl-CoA <-> H+ + NADH + 5-Methyl-3-oxo-4-hexenoyl-CoA  (cytosol)
   Genes: NZ_CP004372_1_2295859_2297715 or NZ_CP004372_1_3503063_3505222

41. 3-hydroxyacyl-CoA dehydratase (3-hydroxyoctadecanoyl-CoA) (rxn08413_c0), EC 4.2.1.17
   (S)-3-Hydroxyoctadecanoyl-CoA <-> H2O + (2E)-Octadecenoyl-CoA  (cytosol)
   Genes: NZ_CP004372_1_2295820_2297709 or NZ_CP004372_1_3503042_3505219

42. 3-hydroxyacyl-CoA dehydrogenase (3-oxooctadecanoyl-CoA) (rxn08700_c0), EC 1.1.1.35
   NAD + (S)-3-Hydroxyoctadecanoyl-CoA -> H+ + NADH + 3-Oxostearoyl-CoA  (cytosol)
   Genes: NZ_CP004372_1_2295859_2297715 or NZ_CP004372_1_3503063_3505222

43. Enoyl-CoA hydratase (rxn11152_c0), EC 4.2.1.17
   H2O + H+ + Methacrylyl-CoA <-> 3-Hydroxyisobutyryl-CoA  (cytosol)
   Genes: NZ_CP004372_1_2295820_2297709 or NZ_CP004372_1_3503042_3505219

44. 3-Hydroxy-2-methylpropanoate:NAD+ oxidoreductase (rxn15510_c0), EC 1.1.1.35
   NAD + (2R)-3-hydroxy-2-methylpropanoate <-> H+ + NADH + (2S)-2-methyl-3-oxopropanoate  (cytosol)
   Genes: NZ_CP004372_1_2295859_2297715 or NZ_CP004372_1_3503063_3505222